# Cardiolipin Biosynthesis CL(18:4(6Z,9Z,12Z,15Z)/18:2(9Z,12Z)/16:1(9Z)/22:5(4Z,7Z,10Z,13Z,16Z)) (SMP0660449)

Organism: Rattus norvegicus
Category: Metabolite Pathway / Metabolic

## Summary
Cardiolipin (CL) is an important component of the inner mitochondrial membrane where it constitutes about 20% of the total lipid composition. It is essential for the optimal function of numerous enzymes that are involved in mitochondrial energy metabolism (Wikipedia). Cardiolipin biosynthesis occurs mainly in the mitochondria, but there also exists an alternative synthesis route for CDP-diacylglycerol that takes place in the endoplasmic reticulum. This second route may supplement this pathway. All membrane-localized enzymes are coloured dark green in the image. First, dihydroxyacetone phosphate (or glycerone phosphate) from glycolysis is used by the cytosolic enzyme glycerol-3-phosphate dehydrogenase [NAD(+)] to synthesize sn-glycerol 3-phosphate. Second, the mitochondrial outer membrane enzyme glycerol-3-phosphate acyltransferase esterifies an acyl-group to the sn-1 position of sn-glycerol 3-phosphate to form 1-acyl-sn-glycerol 3-phosphate (lysophosphatidic acid or LPA). Third, the enzyme 1-acyl-sn-glycerol-3-phosphate acyltransferase converts LPA into phosphatidic acid (PA or 1,2-diacyl-sn-glycerol 3-phosphate) by esterifying an acyl-group to the sn-2 position of the glycerol backbone. PA is then transferred to the inner mitochondrial membrane to continue cardiolipin synthesis. Fourth, magnesium-dependent phosphatidate cytidylyltransferase catalyzes the conversion of PA into CDP-diacylglycerol. Fifth, CDP-diacylglycerol--glycerol-3-phosphate 3-phosphatidyltransferase synthesizes phosphatidylglycerophosphate (PGP). Sixth, phosphatidylglycerophosphatase and protein-tyrosine phosphatase dephosphorylates PGP to form phosphatidylglycerol (PG). Last, cardiolipin synthase catalyzes the synthesis of cardiolipin by transferring a phosphatidyl group from a second CDP-diacylglycerol to PG. It requires a divalent metal cation cofactor.

## References
PMID 15057822, PMID 22673903, PMID 15489334, PMID 15632090